Fructose and mannose metabolism in Nitrosomonas sp. (strain Is79A3)
Subsystem of Path2Models BMID000000140629, a genome-scale metabolic model of Nitrosomonas sp. (strain Is79A3). It holds 13 reactions and 15 genes.
The model assigns no subsystems; reactions are grouped by the KEGG pathway of their KEGG reaction, so a group may be only a fragment of its pathway. Arrows are two-way because the pipeline did not curate directions.

reaction | equation | compartment | EC | gene rule | PMID
D-fructose-1,6-bisphosphate D-glyceraldehyde-3-phosphate-lyase (glycerone-phosphate-forming) | D-fructofuranose 1,6-bisphosphate(4-) <=> D-glyceraldehyde 3-phosphate + glycerone phosphate | intracellular | 4.1.2.13 | Nit79A3_0459 or Nit79A3_2202 or Nit79A3_3239 or MetaCyc_GH7H_463_MONOMER | -
D-glyceraldehyde-3-phosphate aldose-ketose-isomerase | glycerone phosphate <=> D-glyceraldehyde 3-phosphate | intracellular | 5.3.1.1 | Nit79A3_2935 or MetaCyc_GH7H_2970_MONOMER | -
D-Fructose 1-phosphate D-glyceraldehyde-3-phosphate-lyase | D-glyceraldehyde + glycerone phosphate <=> D-fructofuranose 1-phosphate(2-) | intracellular | 4.1.2.13 | Nit79A3_0459 or Nit79A3_2202 or Nit79A3_3239 | -
ATP:D-fructose-1-phosphate 6-phosphotransferase | H(+) + D-fructofuranose 1,6-bisphosphate(4-) + ADP <=> ATP + D-fructofuranose 1-phosphate(2-) | intracellular | 2.7.1.56 | MetaCyc_GH7H_237_MONOMER | -
L-Fuculose-1-phosphate lactaldehyde-lyase | (S)-lactaldehyde + glycerone phosphate <=> L-fuculose 1-phosphate(2-) | intracellular | 4.1.2.17 | Nit79A3_1881 | -
ATP:D-fructose-6-phosphate 1-phosphotransferase | H(+) + D-fructofuranose 1,6-bisphosphate(4-) + ADP <=> ATP + beta-D-fructofuranose 6-phosphate(2-) | intracellular | 2.7.1.11 | Nit79A3_0235 or MetaCyc_GH7H_237_MONOMER | -
ATP:D-fructose 6-phosphotransferase | H(+) + ADP + beta-D-fructofuranose 6-phosphate(2-) <=> beta-D-fructofuranose + ATP | intracellular | 2.7.1.1, 2.7.1.4 | Nit79A3_2497 or Nit79A3_2562 | -
D-Fructose-1,6-bisphosphate 1-phosphohydrolase | H2O + D-fructofuranose 1,6-bisphosphate(4-) <=> beta-D-fructofuranose 6-phosphate(2-) + phosphate | intracellular | 3.1.3.11 | Nit79A3_0235 | -
diphosphate:D-fructose-6-phosphate 1-phosphotransferase | H(+) + D-fructofuranose 1,6-bisphosphate(4-) + phosphate <=> diphosphate(3-) + beta-D-fructofuranose 6-phosphate(2-) | intracellular | 2.7.1.90 | Nit79A3_0235 | -
D-mannose-6-phosphate aldose-ketose-isomerase | beta-D-fructofuranose 6-phosphate(2-) <=> D-mannopyranose 6-phosphate(2-) | intracellular | 5.3.1.8 | MetaCyc_GH7H_1752_MONOMER | -
D-mannose 6-phosphate 1,6-phosphomutase | alpha-D-mannose 1-phosphate(2-) <=> D-mannopyranose 6-phosphate(2-) | intracellular | 5.4.2.8 | Nit79A3_1888 or MetaCyc_GH7H_1915_MONOMER | -
GTP:alpha-D-mannose-1-phosphate guanylyltransferase | H(+) + GTP + alpha-D-mannose 1-phosphate(2-) <=> diphosphate(3-) + GDP-alpha-D-mannose | intracellular | 2.7.7.13 | Nit79A3_1729 or MetaCyc_GH7H_1752_MONOMER | -
GDP:D-mannose-1-phosphate guanylyltransferase | H(+) + GDP-alpha-D-mannose + phosphate <=> H(+) + GDP(2-) + alpha-D-mannose 1-phosphate(2-) | intracellular | 2.7.7.22 | Nit79A3_1729 or MetaCyc_GH7H_1752_MONOMER | -